Pathway: Carbon metabolism - Glaesserella parasuis SH03
KEGG pathway hpas01200
Organism: Glaesserella parasuis SH03 (Prokaryotes > Bacteria > other Gammaproteobacteria > Glaesserella)
The steps and any description are KEGG's general ones. This genome's genes are matched to them by orthology.
Class: Pathway map

Carbon metabolism is the most basic aspect of life. This map presents an overall view of central carbon metabolism, where the number of carbons is shown for each compound denoted by a circle, excluding a cofactor (CoA, CoM, THF, or THMPT) that is replaced by an asterisk. The map contains carbon utilization pathways of glycolysis (map00010), pentose phosphate pathway (map00030), and citrate cycle (map00020), and six known carbon fixation pathways (map00710 and map00720) as well as some pathways of methane metabolism (map00680). The six carbon fixation pathways are: (1) reductive pentose phosphate cycle (Calvin cycle) in plants and cyanobacteria that perform oxygenic photosynthesis, (2) reductive citrate cycle in photosynthetic green sulfur bacteria and some chemolithoautotrophs, (3) 3-hydroxypropionate bi-cycle in photosynthetic green nonsulfur bacteria, two variants of 4-hydroxybutyrate pathways in Crenarchaeota called (4) hydroxypropionate-hydroxybutyrate cycle and (5) dicarboxylate-hydroxybutyrate cycle, and (6) reductive acetyl-CoA pathway in methanogenic bacteria.

Pentose phosphate pathway (Pentose phosphate cycle) (module M00004, complete in this genome):
1. beta-D-Glucose 6-phosphate => D-Glucono-1,5-lactone 6-phosphate. beta-D-Glucose 6-phosphate + NADP+ <=> D-Glucono-1,5-lactone 6-phosphate + NADPH + H+ (R02736, EC 1.1.1.363, 1.1.1.49). Catalysed by glucose-6-phosphate 1-dehydrogenase: JL26_01975. Alternatively: beta-D-Glucose 6-phosphate + NAD+ <=> D-Glucono-1,5-lactone 6-phosphate + NADH + H+ (R10907, EC 1.1.1.363). Catalysed by glucose-6-phosphate 1-dehydrogenase: JL26_01975.
2. D-Glucono-1,5-lactone 6-phosphate => 6-Phospho-D-gluconate. D-Glucono-1,5-lactone 6-phosphate + H2O <=> 6-Phospho-D-gluconate (R02035, EC 3.1.1.31). Catalysed by 6-phosphogluconolactonase: JL26_01980.
3. 6-Phospho-D-gluconate => D-Ribulose 5-phosphate. 6-Phospho-D-gluconate + NADP+ <=> D-Ribulose 5-phosphate + CO2 + NADPH + H+ (R01528, EC 1.1.1.44). Catalysed by 6-phosphogluconate dehydrogenase: JL26_02000. Alternatively: 6-Phospho-D-gluconate + NAD+ <=> D-Ribulose 5-phosphate + CO2 + NADH + H+ (R10221, EC 1.1.1.343). Catalysed by 6-phosphogluconate dehydrogenase: JL26_02000.
4. D-Ribulose 5-phosphate <=> D-Xylulose 5-phosphate (R01529, EC 5.1.3.1). Catalysed by ribulose-phosphate 3-epimerase: JL26_10500.
5. From the product of step 3: D-Ribulose 5-phosphate <=> D-Ribose 5-phosphate. D-Ribose 5-phosphate <=> D-Ribulose 5-phosphate (R01056, EC 5.3.1.6). Catalysed by ribose 5-phosphate isomerase A: JL26_00675.
6. D-Ribose 5-phosphate + D-Xylulose 5-phosphate <=> Sedoheptulose 7-phosphate + D-Glyceraldehyde 3-phosphate. Sedoheptulose 7-phosphate + D-Glyceraldehyde 3-phosphate <=> D-Ribose 5-phosphate + D-Xylulose 5-phosphate (R01641, EC 2.2.1.1). Catalysed by transketolase: JL26_01725.
7. Sedoheptulose 7-phosphate + D-Glyceraldehyde 3-phosphate <=> D-Erythrose 4-phosphate + D-Fructose 6-phosphate (R08575, EC 2.2.1.2). Catalysed by transaldolase: JL26_00715.
8. D-Erythrose 4-phosphate + D-Xylulose 5-phosphate <=> D-Fructose 6-phosphate + D-Glyceraldehyde 3-phosphate. D-Fructose 6-phosphate + D-Glyceraldehyde 3-phosphate <=> D-Erythrose 4-phosphate + D-Xylulose 5-phosphate (R01067, EC 2.2.1.1). Catalysed by transketolase: JL26_01725.
9. D-Fructose 6-phosphate <=> alpha-D-Glucose 6-phosphate. alpha-D-Glucose 6-phosphate <=> D-Fructose 6-phosphate (R13199, EC 5.3.1.9). Catalysed by glucose-6-phosphate isomerase: JL26_11495.
10. alpha-D-Glucose 6-phosphate <=> beta-D-Glucose 6-phosphate (R02739, EC 5.3.1.9). Catalysed by glucose-6-phosphate isomerase: JL26_11495.

Citrate cycle (TCA cycle, Krebs cycle) (module M00009, complete in this genome):
1. Acetyl-CoA + Oxaloacetate <=> Citrate. Citrate + CoA <=> Acetyl-CoA + H2O + Oxaloacetate (R00351, EC 2.3.3.1). Catalysed by citrate synthase: gltA (JL26_06230).
2. Citrate => Isocitrate. Citrate <=> cis-Aconitate + H2O (R01325, EC 4.2.1.3). Catalysed by aconitate hydratase 2 / 2-methylisocitrate dehydratase: JL26_06235. Then: Isocitrate <=> cis-Aconitate + H2O (R01900, EC 4.2.1.3). Catalysed by aconitate hydratase 2 / 2-methylisocitrate dehydratase: JL26_06235. Alternatively: Citrate <=> Isocitrate (R01324, EC 4.2.1.3). Catalysed by aconitate hydratase 2 / 2-methylisocitrate dehydratase: JL26_06235.
3. Isocitrate => 2-Oxoglutarate. Isocitrate + NADP+ <=> Oxalosuccinate + NADPH + H+ (R01899, EC 1.1.1.42). Catalysed by isocitrate dehydrogenase: JL26_06240. Then: Oxalosuccinate <=> 2-Oxoglutarate + CO2 (R00268, EC 1.1.1.42). Catalysed by isocitrate dehydrogenase: JL26_06240. Alternatively: Isocitrate + NADP+ <=> 2-Oxoglutarate + CO2 + NADPH + H+ (R00267, EC 1.1.1.42). Catalysed by isocitrate dehydrogenase: JL26_06240.
4. 2-Oxoglutarate + Enzyme N6-(lipoyl)lysine => [Dihydrolipoyllysine-residue succinyltransferase] S-succinyldihydrolipoyllysine. 2-Oxoglutarate + Thiamin diphosphate <=> 3-Carboxy-1-hydroxypropyl-ThPP + CO2 (R00621, EC 1.2.4.2). Catalysed by 2-oxoglutarate dehydrogenase E1 component: JL26_02870. Then: 3-Carboxy-1-hydroxypropyl-ThPP + Enzyme N6-(lipoyl)lysine <=> [Dihydrolipoyllysine-residue succinyltransferase] S-succinyldihydrolipoyllysine + Thiamin diphosphate (R03316, EC 1.2.4.2). Catalysed by 2-oxoglutarate dehydrogenase E1 component: JL26_02870. Alternatively: 2-Oxoglutarate + Enzyme N6-(lipoyl)lysine <=> [Dihydrolipoyllysine-residue succinyltransferase] S-succinyldihydrolipoyllysine + CO2 (R01700, EC 1.2.4.2). Catalysed by 2-oxoglutarate dehydrogenase E1 component: JL26_02870.
5. [Dihydrolipoyllysine-residue succinyltransferase] S-succinyldihydrolipoyllysine => Succinyl-CoA + Enzyme N6-(dihydrolipoyl)lysine. Succinyl-CoA + Enzyme N6-(dihydrolipoyl)lysine <=> CoA + [Dihydrolipoyllysine-residue succinyltransferase] S-succinyldihydrolipoyllysine (R02570, EC 2.3.1.61). Catalysed by 2-oxoglutarate dehydrogenase E2 component (dihydrolipoamide succinyltransferase): JL26_02865.
6. Enzyme N6-(dihydrolipoyl)lysine => Enzyme N6-(lipoyl)lysine. Enzyme N6-(dihydrolipoyl)lysine + NAD+ <=> Enzyme N6-(lipoyl)lysine + NADH + H+ (R07618, EC 1.8.1.4). Catalysed by dihydrolipoyl dehydrogenase: JL26_03400.
7. Succinyl-CoA <=> Succinate. ATP + Succinate + CoA <=> ADP + Orthophosphate + Succinyl-CoA (R00405, EC 6.2.1.5). Catalysed by succinyl-CoA synthetase alpha subunit: JL26_02855; succinyl-CoA synthetase beta subunit: sucC (JL26_02860).
8. Succinate <=> Fumarate. Quinone + Succinate <=> Hydroquinone + Fumarate (R02164, EC 1.3.5.1). Catalysed by succinate dehydrogenase flavoprotein subunit: JL26_06095; succinate dehydrogenase iron-sulfur subunit: JL26_06090; succinate dehydrogenase subunit C: JL26_06085; succinate dehydrogenase subunit D: JL26_06080.
9. Fumarate <=> (S)-Malate. (S)-Malate <=> Fumarate + H2O (R01082, EC 4.2.1.2). Catalysed by fumarate hydratase, class II: fumC (JL26_09475).
10. (S)-Malate <=> Oxaloacetate. (S)-Malate + NAD+ <=> Oxaloacetate + NADH + H+ (R00342, EC 1.1.1.37). Catalysed by malate dehydrogenase: JL26_01755.

Glycolysis, core module involving three-carbon compounds (module M00002, complete in this genome):
1. Glycerone phosphate <=> D-Glyceraldehyde 3-phosphate. D-Glyceraldehyde 3-phosphate <=> Glycerone phosphate (R01015, EC 5.3.1.1). Catalysed by triosephosphate isomerase (TIM): JL26_10215.
2. D-Glyceraldehyde 3-phosphate <=> 3-Phospho-D-glyceroyl phosphate. D-Glyceraldehyde 3-phosphate + Orthophosphate + NAD+ <=> 3-Phospho-D-glyceroyl phosphate + NADH + H+ (R01061, EC 1.2.1.12). Catalysed by glyceraldehyde 3-phosphate dehydrogenase (phosphorylating): JL26_06115.
3. 3-Phospho-D-glyceroyl phosphate <=> 3-Phospho-D-glycerate. ATP + 3-Phospho-D-glycerate <=> ADP + 3-Phospho-D-glyceroyl phosphate (R01512, EC 2.7.2.3). Catalysed by phosphoglycerate kinase: JL26_06950.
4. 3-Phospho-D-glycerate <=> 2-Phospho-D-glycerate. 2-Phospho-D-glycerate <=> 3-Phospho-D-glycerate (R01518, EC 5.4.2.11). Catalysed by 2,3-bisphosphoglycerate-dependent phosphoglycerate mutase: gpmA (JL26_01705).
5. 2-Phospho-D-glycerate <=> Phosphoenolpyruvate. 2-Phospho-D-glycerate <=> Phosphoenolpyruvate + H2O (R00658, EC 4.2.1.11). Catalysed by enolase 1/2/3: eno (JL26_06450).
6. Phosphoenolpyruvate => Pyruvate. ATP + Pyruvate <=> ADP + Phosphoenolpyruvate (R00200, EC 2.7.1.40). Catalysed by pyruvate kinase: JL26_06710.

Serine biosynthesis, glycerate-3P => serine (module M00020, complete in this genome):
1. 3-Phospho-D-glycerate => 3-Phosphonooxypyruvate. 3-Phospho-D-glycerate + NAD+ <=> 3-Phosphonooxypyruvate + NADH + H+ (R01513, EC 1.1.1.95). Catalysed by D-3-phosphoglycerate dehydrogenase / 2-oxoglutarate reductase: JL26_00680.
2. 3-Phosphonooxypyruvate => O-Phospho-L-serine. O-Phospho-L-serine + 2-Oxoglutarate <=> 3-Phosphonooxypyruvate + L-Glutamate (R04173, EC 2.6.1.52). Catalysed by phosphoserine aminotransferase: JL26_04295.
3. O-Phospho-L-serine => L-Serine. O-Phospho-L-serine + H2O <=> L-Serine + Orthophosphate (R00582, EC 3.1.3.3). Catalysed by phosphoserine phosphatase: JL26_00440.

Cysteine biosynthesis, serine => cysteine (module M00021, complete in this genome):
1. L-Serine => O-Acetyl-L-serine. L-Serine + Acetyl-CoA <=> O-Acetyl-L-serine + CoA (R00586, EC 2.3.1.30). Catalysed by serine O-acetyltransferase: JL26_09250.
2. O-Acetyl-L-serine + Hydrogen sulfide => L-Cysteine. O-Acetyl-L-serine + Hydrogen sulfide <=> L-Cysteine + Acetate (R00897, EC 2.5.1.47). Catalysed by cysteine synthase: JL26_07325.

Phosphate acetyltransferase-acetate kinase pathway, acetyl-CoA => acetate (module M00579, complete in this genome):
1. Acetyl-CoA <=> Acetyl phosphate. Acetyl-CoA + Orthophosphate <=> CoA + Acetyl phosphate (R00230, EC 2.3.1.8). Catalysed by phosphate acetyltransferase: JL26_03970.
2. Acetyl phosphate <=> Acetate. ATP + Acetate <=> ADP + Acetyl phosphate (R00315, EC 2.7.2.1). Catalysed by acetate kinase: JL26_03975.

Reductive pentose phosphate cycle (Calvin cycle) (module M00165, partly present):
1. CO2 + D-Ribulose 1,5-bisphosphate => 3-Phospho-D-glycerate. Reaction R00024. No gene is listed for this step.
2. 3-Phospho-D-glycerate <=> 3-Phospho-D-glyceroyl phosphate. Reaction R01512 (JL26_06950), as in step 3 of module M00002.
3. 3-Phospho-D-glyceroyl phosphate <=> D-Glyceraldehyde 3-phosphate. Reaction R01061 (JL26_06115), as in step 2 of module M00002.
4. D-Glyceraldehyde 3-phosphate <=> Glycerone phosphate. Reaction R01015 (JL26_10215), as in step 1 of module M00002.
5. D-Glyceraldehyde 3-phosphate + Glycerone phosphate <=> D-Fructose 1,6-bisphosphate. D-Fructose 1,6-bisphosphate <=> Glycerone phosphate + D-Glyceraldehyde 3-phosphate (R01068, EC 4.1.2.13). Catalysed by fructose-bisphosphate aldolase, class II: JL26_06945.
6. D-Fructose 1,6-bisphosphate => D-Fructose 6-phosphate. D-Fructose 1,6-bisphosphate + H2O <=> D-Fructose 6-phosphate + Orthophosphate (R00762, EC 3.1.3.11). Catalysed by fructose-1,6-bisphosphatase II: JL26_04700; fructose-1,6-bisphosphatase I: JL26_11375.
7. D-Fructose 6-phosphate + D-Glyceraldehyde 3-phosphate <=> D-Erythrose 4-phosphate + D-Xylulose 5-phosphate. Reaction R01067 (JL26_01725), as in step 8 of module M00004.
8. D-Erythrose 4-phosphate + Glycerone phosphate => Sedoheptulose 1,7-bisphosphate. Sedoheptulose 1,7-bisphosphate <=> Glycerone phosphate + D-Erythrose 4-phosphate (R01829, EC 4.1.2.13). Catalysed by fructose-bisphosphate aldolase, class II: JL26_06945.
9. From the product of step 7: D-Erythrose 4-phosphate + D-Fructose 6-phosphate <=> Sedoheptulose 7-phosphate + D-Glyceraldehyde 3-phosphate. Reaction R08575 (JL26_00715), as in step 7 of module M00004.
10. From the product of step 8: Sedoheptulose 1,7-bisphosphate => Sedoheptulose 7-phosphate. Reaction R01845. No gene is listed for this step.
11. Sedoheptulose 7-phosphate + D-Glyceraldehyde 3-phosphate <=> D-Ribose 5-phosphate + D-Xylulose 5-phosphate. Reaction R01641 (JL26_01725), as in step 6 of module M00004.
12. D-Ribose 5-phosphate <=> D-Ribulose 5-phosphate. Reaction R01056 (JL26_00675), as in step 5 of module M00004.
13. From the product of step 11: D-Xylulose 5-phosphate <=> D-Ribulose 5-phosphate. Reaction R01529 (JL26_10500), as in step 4 of module M00004.
14. D-Ribulose 5-phosphate => D-Ribulose 1,5-bisphosphate. Reaction R01523. No gene is listed for this step.

Formaldehyde assimilation, serine pathway (module M00346, partly present):
1. Glycine => L-Serine. 5,10-Methylenetetrahydrofolate + Glycine + H2O <=> Tetrahydrofolate + L-Serine (R00945, EC 2.1.2.1). Catalysed by glycine hydroxymethyltransferase: glyA (JL26_04135).
2. L-Serine => Hydroxypyruvate. Reaction R00588. No gene is listed for this step.
3. Hydroxypyruvate => D-Glycerate. D-Glycerate + NAD+ <=> Hydroxypyruvate + NADH + H+ (R01388, EC 1.1.1.29). Catalysed by glycerate dehydrogenase: JL26_02360.
4. D-Glycerate => 2-Phospho-D-glycerate. Reaction R08572. No gene is listed for this step.
5. 2-Phospho-D-glycerate <=> Phosphoenolpyruvate. Reaction R00658 (eno), as in step 5 of module M00002.
6. Phosphoenolpyruvate => Oxaloacetate. Orthophosphate + Oxaloacetate <=> H2O + Phosphoenolpyruvate + CO2 (R00345, EC 4.1.1.31). Catalysed by phosphoenolpyruvate carboxylase: JL26_04245.
7. Oxaloacetate <=> (S)-Malate. Reaction R00342 (JL26_01755), as in step 10 of module M00009.
8. (S)-Malate => L-Malyl-CoA. Reaction R01256. No gene is listed for this step.
9. L-Malyl-CoA <=> Glyoxylate. Reaction R00473. No gene is listed for this step.
10. Glyoxylate => Glycine. Reaction R00588. No gene is listed for this step.

Further reactions:
* Acetyl-CoA => Malonyl-CoA. ATP + Acetyl-CoA + HCO3- <=> ADP + Orthophosphate + Malonyl-CoA (R00742, EC 6.4.1.2). Catalysed by acetyl-CoA carboxylase, biotin carboxylase subunit: JL26_10935; acetyl-CoA carboxylase carboxyl transferase subunit alpha: JL26_07495; acetyl-CoA carboxylase carboxyl transferase subunit beta: JL26_03935; acetyl-CoA carboxylase biotin carboxyl carrier protein: JL26_10930.
* 3-Hydroxypropionyl-CoA => Propenoyl-CoA. 3-Hydroxypropionyl-CoA <=> Propenoyl-CoA + H2O (R03045, EC 4.2.1.17). Catalysed by 3-hydroxyacyl-CoA dehydrogenase / enoyl-CoA hydratase / 3-hydroxybutyryl-CoA epimerase: JL26_02770.
* Crotonoyl-CoA <=> (S)-3-Hydroxybutanoyl-CoA. (S)-3-Hydroxybutanoyl-CoA <=> Crotonoyl-CoA + H2O (R03026, EC 4.2.1.17). Catalysed by 3-hydroxyacyl-CoA dehydrogenase / enoyl-CoA hydratase / 3-hydroxybutyryl-CoA epimerase: JL26_02770.
* (S)-3-Hydroxybutanoyl-CoA <=> Acetoacetyl-CoA. (S)-3-Hydroxybutanoyl-CoA + NAD+ <=> Acetoacetyl-CoA + NADH + H+ (R01975, EC 1.1.1.35). Catalysed by 3-hydroxyacyl-CoA dehydrogenase / enoyl-CoA hydratase / 3-hydroxybutyryl-CoA epimerase: JL26_02770.
* D-Fructose 6-phosphate => D-Fructose 1,6-bisphosphate. ATP + D-Fructose 6-phosphate <=> ADP + D-Fructose 1,6-bisphosphate (R00756, EC 2.7.1.11). Catalysed by 6-phosphofructokinase 1: JL26_06680.
* Hydrogen peroxide => Oxygen. 2 Hydrogen peroxide <=> Oxygen + 2 H2O (R00009, EC 1.11.1.6). Catalysed by catalase: JL26_06435.
* Glycine => Ammonia. Glycine + Tetrahydrofolate + NAD+ <=> 5,10-Methylenetetrahydrofolate + Ammonia + CO2 + NADH + H+ (R01221, EC 1.4.1.27). Catalysed by dihydrolipoyl dehydrogenase: JL26_03400.
* 10-Formyltetrahydrofolate => 5,10-Methenyltetrahydrofolate. 5,10-Methenyltetrahydrofolate + H2O <=> 10-Formyltetrahydrofolate + H+ (R01655, EC 3.5.4.9). Catalysed by methylenetetrahydrofolate dehydrogenase (NADP+) / methenyltetrahydrofolate cyclohydrolase: JL26_00150.
* 5,10-Methenyltetrahydrofolate => 5,10-Methylenetetrahydrofolate. 5,10-Methylenetetrahydrofolate + NADP+ <=> 5,10-Methenyltetrahydrofolate + NADPH (R01220, EC 1.5.1.5). Catalysed by methylenetetrahydrofolate dehydrogenase (NADP+) / methenyltetrahydrofolate cyclohydrolase: JL26_00150.
* 5,10-Methylenetetrahydrofolate => 5-Methyltetrahydrofolate. 5-Methyltetrahydrofolate + NAD+ <=> 5,10-Methylenetetrahydrofolate + NADH + H+ (R07168, EC 1.5.1.54). Catalysed by methylenetetrahydrofolate reductase (NADH): metF (JL26_06245).
* 3-Oxopropanoate => Acetyl-CoA. 3-Oxopropanoate + CoA + NAD+ <=> Acetyl-CoA + CO2 + NADH + H+ (R00705, EC 1.2.1.18, 1.2.1.27). Catalysed by malonate-semialdehyde dehydrogenase (acetylating) / methylmalonate-semialdehyde dehydrogenase: JL26_09080.
* 3-Oxopropanoate => Acetyl-CoA. 3-Oxopropanoate + CoA + NADP+ <=> Acetyl-CoA + CO2 + NADPH + H+ (R00706, EC 1.2.1.18). Catalysed by malonate-semialdehyde dehydrogenase (acetylating) / methylmalonate-semialdehyde dehydrogenase: JL26_09080.
* Oxaloacetate => Phosphoenolpyruvate. ATP + Oxaloacetate <=> ADP + Phosphoenolpyruvate + CO2 (R00341, EC 4.1.1.49). Catalysed by phosphoenolpyruvate carboxykinase (ATP): JL26_02560.
* (S)-Malate <=> Pyruvate + CO2. (S)-Malate + NADP+ <=> Pyruvate + CO2 + NADPH + H+ (R00216, EC 1.1.1.40). Catalysed by malate dehydrogenase (oxaloacetate-decarboxylating)(NADP+): JL26_06740.
* Dihydrolipoylprotein => Lipoylprotein. Dihydrolipoylprotein + NAD+ <=> Lipoylprotein + NADH + H+ (R03815, EC 1.8.1.4). Catalysed by dihydrolipoyl dehydrogenase: JL26_03400.
* D-Ribose 5-phosphate <=> 5-Phospho-alpha-D-ribose 1-diphosphate. ATP + D-Ribose 5-phosphate <=> AMP + 5-Phospho-alpha-D-ribose 1-diphosphate (R01049, EC 2.7.6.1). Catalysed by ribose-phosphate pyrophosphokinase: JL26_07725.
* (Z)-But-2-ene-1,2,3-tricarboxylate <=> (2S,3R)-3-Hydroxybutane-1,2,3-tricarboxylate. (2S,3R)-3-Hydroxybutane-1,2,3-tricarboxylate <=> (Z)-But-2-ene-1,2,3-tricarboxylate + H2O (R04425, EC 4.2.1.99). Catalysed by aconitate hydratase 2 / 2-methylisocitrate dehydratase: JL26_06235.
* Pyruvate => Acetyl-CoA. Pyruvate + CoA + NAD+ <=> Acetyl-CoA + CO2 + NADH + H+ (R00209, EC 1.2.1.104). Catalysed by pyruvate dehydrogenase E1 component: aceE (JL26_03390); dihydrolipoyl dehydrogenase: JL26_03400; pyruvate dehydrogenase E2 component (dihydrolipoyllysine-residue acetyltransferase): aceF (JL26_03395).
* 2-Oxoglutarate => Succinyl-CoA. 2-Oxoglutarate + CoA + NAD+ <=> Succinyl-CoA + CO2 + NADH + H+ (R08549, EC 1.2.1.105). Catalysed by 2-oxoglutarate dehydrogenase E1 component: JL26_02870; dihydrolipoyl dehydrogenase: JL26_03400; 2-oxoglutarate dehydrogenase E2 component (dihydrolipoamide succinyltransferase): JL26_02865.
* alpha-D-Glucose 6-phosphate <=> beta-D-Fructose 6-phosphate (R02740, EC 5.3.1.9). Catalysed by glucose-6-phosphate isomerase: JL26_11495.
* L-Serine => Ammonia + Pyruvate. L-Serine <=> Pyruvate + Ammonia (R00220, EC 4.3.1.19). Catalysed by threonine dehydratase: JL26_00665.
* Formate => CO2. Formate + NAD+ <=> H+ + CO2 + NADH (R00519, EC 1.17.1.9). Catalysed by formate dehydrogenase major subunit: JL26_04630, JL26_04635; formate dehydrogenase iron-sulfur subunit: JL26_04625; formate dehydrogenase subunit gamma: JL26_04620.
* D-Gluconic acid => 6-Phospho-D-gluconate. ATP + D-Gluconic acid <=> ADP + 6-Phospho-D-gluconate (R01737, EC 2.7.1.12). Catalysed by gluconokinase: idnK (JL26_10445).

Modules complete in this genome:
* Serine biosynthesis, glycerate-3P => serine (M00020)
* Cysteine biosynthesis, serine => cysteine (M00021)
* Citrate cycle, first carbon oxidation, oxaloacetate => 2-oxoglutarate (M00010)
* Citrate cycle, second carbon oxidation, 2-oxoglutarate => oxaloacetate (M00011)
* Glycolysis, core module involving three-carbon compounds (M00002)
* Pentose phosphate pathway (Pentose phosphate cycle) (M00004)
* PRPP biosynthesis, ribose-5P => PRPP (M00005)
* Pentose phosphate pathway, oxidative phase, glucose-6P => ribulose-5P (M00006)
* Pentose phosphate pathway, non-oxidative phase, fructose-6P => ribose-5P (M00007)
* Citrate cycle (TCA cycle, Krebs cycle) (M00009)
* Phosphate acetyltransferase-acetate kinase pathway, acetyl-CoA => acetate (M00579)
* CAM (Crassulacean acid metabolism), dark (M00168)
* Pyruvate oxidation, pyruvate => acetyl-CoA (M00307)
